A KEGG organism pathway
Organism: Salmonella enterica subsp. enterica serovar Tennessee (Prokaryotes > Bacteria > Enterobacteria > Salmonella)
Projected from a reference pathway through KEGG orthologs, so not all of it need apply to this organism.

[Reaction sequence 1]
1) D-Fructose 6-phosphate => D-Glucosamine 6-phosphate. L-Glutamine + D-Fructose 6-phosphate <=> L-Glutamate + D-Glucosamine 6-phosphate (R00768, EC 2.6.1.16). Catalysed by glutamine---fructose-6-phosphate transaminase (isomerizing): SEET0819_03155.
2) D-Glucosamine 6-phosphate <=> alpha-D-Glucosamine 1-phosphate. alpha-D-Glucosamine 1-phosphate <=> D-Glucosamine 6-phosphate (R02060, EC 5.4.2.10). Catalysed by phosphoglucosamine mutase: glmM (SEET0819_00070).
3) alpha-D-Glucosamine 1-phosphate => N-Acetyl-alpha-D-glucosamine 1-phosphate. Acetyl-CoA + alpha-D-Glucosamine 1-phosphate <=> CoA + N-Acetyl-alpha-D-glucosamine 1-phosphate (R05332, EC 2.3.1.157). Catalysed by bifunctional UDP-N-acetylglucosamine pyrophosphorylase / glucosamine-1-phosphate N-acetyltransferase: glmU (SEET0819_03160).
4) N-Acetyl-alpha-D-glucosamine 1-phosphate => UDP-N-acetyl-alpha-D-glucosamine. UTP + N-Acetyl-alpha-D-glucosamine 1-phosphate <=> Diphosphate + UDP-N-acetyl-alpha-D-glucosamine (R00416, EC 2.7.7.23). Catalysed by bifunctional UDP-N-acetylglucosamine pyrophosphorylase / glucosamine-1-phosphate N-acetyltransferase: glmU.
5) UDP-N-acetyl-alpha-D-glucosamine => UDP-N-acetyl-3-(1-carboxyvinyl)-D-glucosamine. Phosphoenolpyruvate + UDP-N-acetyl-alpha-D-glucosamine <=> UDP-N-acetyl-3-(1-carboxyvinyl)-D-glucosamine + Orthophosphate (R00660, EC 2.5.1.7). Catalysed by UDP-N-acetylglucosamine 1-carboxyvinyltransferase: SEET0819_00140.
6) UDP-N-acetyl-3-(1-carboxyvinyl)-D-glucosamine => UDP-N-acetylmuramate. UDP-N-acetylmuramate + NAD+ <=> UDP-N-acetyl-3-(1-carboxyvinyl)-D-glucosamine + NADH + H+ (R03191, EC 1.3.1.98). Catalysed by UDP-N-acetylmuramate dehydrogenase: murB (SEET0819_04495). Alternatively: UDP-N-acetylmuramate + NADP+ <=> UDP-N-acetyl-3-(1-carboxyvinyl)-D-glucosamine + NADPH + H+ (R03192, EC 1.3.1.98). Catalysed by UDP-N-acetylmuramate dehydrogenase: murB.

[Reaction sequence 2]
1) alpha-D-Glucose => alpha-D-Glucose 6-phosphate. ATP + alpha-D-Glucose <=> ADP + alpha-D-Glucose 6-phosphate (R01786, EC 2.7.1.2). Catalysed by glucokinase: glk (SEET0819_19460).
2) alpha-D-Glucose 6-phosphate <=> D-Glucose 1-phosphate. D-Glucose 1-phosphate <=> alpha-D-Glucose 6-phosphate (R00959, EC 5.4.2.2). Catalysed by phosphoglucomutase: SEET0819_10460.
3) D-Glucose 1-phosphate <=> UDP-glucose. UTP + D-Glucose 1-phosphate <=> Diphosphate + UDP-glucose (R00289, EC 2.7.7.9). Catalysed by UTP--glucose-1-phosphate uridylyltransferase: SEET0819_15500, SEET0819_17585.

[Reaction sequence 3]
1) D-Fructose 6-phosphate <=> D-Mannose 6-phosphate. D-Mannose 6-phosphate <=> D-Fructose 6-phosphate (R00772, EC 5.3.1.8). Catalysed by mannose-6-phosphate isomerase: SEET0819_13995.
2) D-Mannose 6-phosphate <=> D-Mannose 1-phosphate (R01818, EC 5.4.2.8). Catalysed by phosphomannomutase: SEET0819_17560, SEET0819_17615.
3) D-Mannose 1-phosphate <=> GDP-mannose. GTP + D-Mannose 1-phosphate <=> Diphosphate + GDP-mannose (R00885, EC 2.7.7.13). Catalysed by mannose-1-phosphate guanylyltransferase: cpsB (SEET0819_17565), cpsB (SEET0819_17620).

[Reaction sequence 4]
1) alpha-D-Galactose => alpha-D-Galactose 1-phosphate. ATP + alpha-D-Galactose <=> ADP + alpha-D-Galactose 1-phosphate (R01092, EC 2.7.1.6). Catalysed by galactokinase: SEET0819_10810.
2) alpha-D-Galactose 1-phosphate <=> UDP-alpha-D-galactose. UDP-glucose + alpha-D-Galactose 1-phosphate <=> D-Glucose 1-phosphate + UDP-alpha-D-galactose (R00955, EC 2.7.7.12). Catalysed by UDPglucose--hexose-1-phosphate uridylyltransferase: SEET0819_10815.

[Further reactions]
- 1,6-Anhydro-N-acetyl-beta-muramate => N-Acetylmuramic acid 6-phosphate. ATP + 1,6-Anhydro-N-acetyl-beta-muramate + H2O <=> ADP + N-Acetylmuramic acid 6-phosphate (R12755, EC 2.7.1.170). Catalysed by anhydro-N-acetylmuramic acid kinase: anmK (SEET0819_13890).
- UDP-glucose => UDP-glucuronate. UDP-glucose + H2O + 2 NAD+ <=> UDP-glucuronate + 2 NADH + 2 H+ (R00286, EC 1.1.1.22). Catalysed by UDPglucose 6-dehydrogenase: SEET0819_17545.
- N-Acetyl-D-glucosamine => N-Acetyl-D-glucosamine 6-phosphate. ATP + N-Acetyl-D-glucosamine <=> ADP + N-Acetyl-D-glucosamine 6-phosphate (R01201, EC 2.7.1.59). Catalysed by N-acetylglucosamine kinase: SEET0819_12745.
- UDP-glucose <=> UDP-alpha-D-galactose (R00291, EC 5.1.3.2). Catalysed by UDP-glucose 4-epimerase: SEET0819_10820.
- D-Glucosamine 6-phosphate => D-Fructose 6-phosphate. D-Glucosamine 6-phosphate + H2O <=> D-Fructose 6-phosphate + Ammonia (R00765, EC 3.5.99.6). Catalysed by glucosamine-6-phosphate deaminase: nagB (SEET0819_10390).
- UDP-N-acetyl-alpha-D-glucosamine <=> UDP-N-acetyl-D-mannosamine (R00420, EC 5.1.3.14). Catalysed by UDP-N-acetylglucosamine 2-epimerase (non-hydrolysing): SEET0819_03455.
- N-Acetyl-D-mannosamine => N-Acetyl-D-mannosamine 6-phosphate. ATP + N-Acetyl-D-mannosamine <=> ADP + N-Acetyl-D-mannosamine 6-phosphate (R02705, EC 2.7.1.60). Catalysed by N-acylmannosamine kinase: SEET0819_00290.
- N-Acetyl-D-mannosamine 6-phosphate <=> N-Acetyl-D-glucosamine 6-phosphate. N-Acetyl-D-glucosamine 6-phosphate <=> N-Acetyl-D-mannosamine 6-phosphate (R02087, EC 5.1.3.9). Catalysed by N-acylglucosamine-6-phosphate 2-epimerase: SEET0819_00295.
- N-Acetyl-D-glucosamine 6-phosphate => D-Glucosamine 6-phosphate. N-Acetyl-D-glucosamine 6-phosphate + H2O <=> D-Glucosamine 6-phosphate + Acetate (R02059, EC 3.5.1.25). Catalysed by N-acetylglucosamine-6-phosphate deacetylase: nagA (SEET0819_10385).
- N-Acetyl-D-glucosamine => N-Acetyl-D-glucosamine 6-phosphate. Protein N(pi)-phospho-L-histidine + N-Acetyl-D-glucosamine <=> Protein histidine + N-Acetyl-D-glucosamine 6-phosphate (R05199, EC 2.7.1.193). Catalysed by sugar PTS system EIIA component: SEET0819_19620; N-acetylglucosamine PTS system EIICBA or EIICB component: SEET0819_10395.
- Chitobiose => N-Acetyl-D-glucosamine. Chitobiose + H2O <=> 2 N-Acetyl-D-glucosamine (R00022, EC 3.2.1.52). Catalysed by beta-N-acetylhexosaminidase: SEET0819_12690.
- N-Acetylmuramic acid 6-phosphate <=> N-Acetyl-D-glucosamine 6-phosphate. (R)-Lactate + N-Acetyl-D-glucosamine 6-phosphate <=> N-Acetylmuramic acid 6-phosphate + H2O (R08555, EC 4.2.1.126). Catalysed by N-acetylmuramic acid 6-phosphate etherase: murQ (SEET0819_20305).
- N-Acetylmuramate => N-Acetylmuramic acid 6-phosphate. N-Acetylmuramate + Protein N(pi)-phospho-L-histidine <=> N-Acetylmuramic acid 6-phosphate + Protein histidine (R08559, EC 2.7.1.192). Catalysed by sugar PTS system EIIA component: SEET0819_19620.
- alpha-D-Glucose 6-phosphate <=> beta-D-Fructose 6-phosphate (R02740, EC 5.3.1.9). Catalysed by glucose-6-phosphate isomerase: pgi (SEET0819_04920).
- alpha-D-Glucose 6-phosphate <=> D-Fructose 6-phosphate (R13199, EC 5.3.1.9). Catalysed by glucose-6-phosphate isomerase: pgi.
- D-Glucose 1-phosphate <=> ADP-glucose. ATP + D-Glucose 1-phosphate <=> Diphosphate + ADP-glucose (R00948, EC 2.7.7.27). Catalysed by glucose-1-phosphate adenylyltransferase: glgC (SEET0819_01270).
- D-Glucose 1-phosphate => dTDP-glucose. dTTP + D-Glucose 1-phosphate <=> Diphosphate + dTDP-glucose (R02328, EC 2.7.7.24). Catalysed by glucose-1-phosphate thymidylyltransferase: SEET0819_03470.
- D-Mannose => D-Mannose 6-phosphate. Protein N(pi)-phospho-L-histidine + D-Mannose <=> Protein histidine + D-Mannose 6-phosphate (R02630, EC 2.7.1.191). Catalysed by mannose PTS system EIIA component: SEET0819_09850; mannose PTS system EIIAB component: SEET0819_15895; mannose PTS system EIIC component: SEET0819_15900; mannose PTS system EIID component: SEET0819_15905.
- D-Fructose => D-Fructose 6-phosphate. ATP + D-Fructose <=> ADP + D-Fructose 6-phosphate (R00760, EC 2.7.1.4). Catalysed by fructokinase: SEET0819_08925.
- D-Glucose => alpha-D-Glucose 6-phosphate. Protein N(pi)-phospho-L-histidine + D-Glucose <=> Protein histidine + alpha-D-Glucose 6-phosphate (R02738, EC 2.7.1.199). Catalysed by sugar PTS system EIIA component: SEET0819_19620; glucose PTS system EIICB or EIICBA component: SEET0819_12660.

Name of this pathway: Amino sugar and nucleotide sugar metabolism - Salmonella enterica subsp. enterica serovar Tennessee
KEGG pathway senc00520
Class: Metabolism > Glycan biosynthesis and metabolism

[Modules complete in this genome]
- UDP-Glc biosynthesis, Glc => UDP-Glc (M00549)
- UDP-Gal biosynthesis, Gal => UDP-Gal (M00554)
- UDP-GlcNAc biosynthesis, prokaryotes, Fru-6P => UDP-GlcNAc (M00909)
- UDP-MurNAc biosynthesis, Fru-6P => UDP-MurNAc (M00995)
- GDP-Man biosynthesis, Fru-6P => GDP-Man (M01000)
